De Novo Triacylglycerol Biosynthesis TG(20:0/24:1(15Z)/22:5(7Z,10Z,13Z,16Z,19Z)) (SMP0019201, PW020076)

Organism: Homo sapiens
Category: Metabolite Pathway / Metabolic

Description:
A triglyceride (TG, triacylglycerol, TAG, or triacylglyceride) is an ester derived from glycerol and three fatty acids. Triglycerides are the main constituents of body fat in humans and other animals, as well as vegetable fat. They are also present in the blood to enable the bidirectional transference of adipose fat and blood glucose from the liver, and are a major component of human skin oils. (Wikipedia) De novo biosynthesis of triglycerides is also known as the phosphatidic acid pathway, and it is mainly associated with the liver and adipose tissue. All membrane-localized enzymes are coloured dark green in the image. First, dihydroxyacetone phosphate (or glycerone phosphate) from glycolysis is used by the cytosolic enzyme glycerol-3-phosphate dehydrogenase [NAD(+)] to synthesize sn-glycerol 3-phosphate. Second, the mitochondrial outer membrane enzyme glycerol-3-phosphate acyltransferase esterifies an acyl-group to the sn-1 position of sn-glycerol 3-phosphate to form 1-acyl-sn-glycerol 3-phosphate (lysophosphatidic acid or LPA). The next three steps are localized to the endoplasmic reticulum membrane. The enzyme 1-acyl-sn-glycerol-3-phosphate acyltransferase converts LPA into phosphatidic acid (1,2-diacyl-sn-glycerol 3-phosphate) by esterifying an acyl-group to the sn-2 position of the glycerol backbone. Next, magnesium-dependent phosphatidate phosphatase catalyzes the conversion of phosphatidic acid into diacylglycerol. Last, the enzyme diacylglycerol O-acyltransferase synthesizes triacylglycerol from diacylglycerol and a fatty acyl-CoA.

Reactions:
1. NADH + Dihydroxyacetone phosphate + Hydrogen Ion => NAD + Glycerol 3-phosphate; catalyst: Glycerol-3-phosphate dehydrogenase [NAD(+)], cytoplasmic (GPD1)
2. Eicosanoyl-CoA + Glycerol 3-phosphate => Coenzyme A + LPA(20:0/0:0); catalyst: Glycerol-3-phosphate acyltransferase 1, mitochondrial (GPAM)
3. Nervonoyl-CoA + LPA(20:0/0:0) => Coenzyme A + PA(20:0/24:1(15Z)); catalyst: 1-acyl-sn-glycerol-3-phosphate acyltransferase alpha (AGPAT1)
4. Water + PA(20:0/24:1(15Z)) => DG(20:0/24:1(15Z)/0:0) + Phosphate; catalyst: Phosphatidate phosphatase LPIN1 (LPIN1)
5. Clupanodonoyl-CoA + DG(20:0/24:1(15Z)/0:0) => Coenzyme A + TG(20:0/24:1(15Z)/22:5(7Z,10Z,13Z,16Z,19Z)); catalyst: Diacylglycerol O-acyltransferase 1 (DGAT1)

Linked pathways:
Glycolysis via Dihydroxyacetone phosphate

Proteins:
Glycerol-3-phosphate acyltransferase 1, mitochondrial (GPAM, Q9HCL2); Glycerol-3-phosphate dehydrogenase [NAD(+)], cytoplasmic (GPD1, P21695); 1-acyl-sn-glycerol-3-phosphate acyltransferase alpha (AGPAT1, Q99943); Diacylglycerol O-acyltransferase 1 (DGAT1, O75907); Phosphatidate phosphatase LPIN1 (LPIN1, Q14693)

Metabolites:
Clupanodonoyl-CoA; Coenzyme A; DG(20:0/24:1(15Z)/0:0); Dihydroxyacetone phosphate; Eicosanoyl-CoA; Glycerol 3-phosphate; Hydrogen Ion; LPA(20:0/0:0); NAD; NADH; Nervonoyl-CoA; PA(20:0/24:1(15Z)); Phosphate; TG(20:0/24:1(15Z)/22:5(7Z,10Z,13Z,16Z,19Z)); Water

References:
PMID 18238778, PMID 21873652, PMID 16214399, PMID 8944226, PMID 24549054, PMID 7772607, PMID 14702039, PMID 17974005